29466.62 (emmamglass/PATHGENN): Reactions with no subsystem
Organism: Veillonella parvula
86 reactions and 85 genes.
Identifiers like vpr:Vpar_1382 are KEGG genes, often of other species, which seem to stand in for this genome's matching genes.

1. 2-Propyn-1-al:NAD+ oxidoreductase, EC 1.2.1.3
   2-Propyn-1-al + H2O + NAD <-> Propynoate + NADH + 2 H+  (cytosol)
   Genes: vpr:Vpar_1382

2. O3-Acetyl-L-serine acetate-lyase (adding hydrogen sulfide), EC 2.5.1.47, 2.5.1.49
   H2S2O3 + O-Acetyl-L-serine + trdrd <-> Sulfite + L-Cysteine + trdox + Acetate + H+  (cytosol)
   Genes: tpi:TREPR_0229 or bko:CKF48_03020 or vpr:Vpar_0269 or vpr:Vpar_1580 or vpr:Vpar_0141

3. Citrate Oxaloacetate-Lyase (Forming Acetate From The Pro-S Carboxymethyl Group Of Citrate), EC 4.1.3.6
   Citrate <-> Acetate + Oxaloacetate  (cytosol)
   Genes: vpr:Vpar_1401 or vpr:Vpar_1399 or vpr:Vpar_1400

4. O-Succinylhomoserine (Thiol)-Lyase, EC 2.5.1.48
   L-Cysteine + O-Succinyl-L-homoserine -> Cystathionine + Succinate + H+  (cytosol)
   Genes: vpr:Vpar_0266

5. protoporphyrinogen oxidase (anaerobic), EC 1.3.3.4
   3 Fumarate + ProtoporphyrinogenIX <-> 3 Succinate + Protoporphyrin  (cytosol)

6. Protein biosynthesis
   0.5 L-Alanine + 0.25 L-Arginine + 0.5 L-Asparagine + 0.5 L-Aspartate + 0.05 L-Cysteine + 0.25 L-Glutamine + 0.5 L-Glutamate + 0.5 Glycine + 0.05 L-Histidine + 0.5 L-Isoleucine + 0.5 L-Leucine + 0.5 L-Lysine + 0.25 L-Methionine + 0.5 L-Phenylalanine + 0.25 L-Proline + 0.5 L-Serine + 0.5 L-Threonine + 0.05 L-Tryptophan + 0.25 L-Tyrosine + 0.5 L-Valine + H2O + 20 ATP -> Protein biosynthesis + 20 ADP + 20 Phosphate  (cytosol)

7. Biomass Reaction
   0.4 Protein biosynthesis + 0.15 RNA transcription + 0.05 DNA replication + 0.05 Lipid + 0.2 Cofactor Pool + 20 H2O + 20 ATP -> Biomass + 20 ADP + 20 Phosphate  (cytosol)

8. Os03g0599800 protein, EC 5.4.99.30
   UDP-L-arabinofuranose <-> UDP-L-arabinose  (cytosol)
   Genes: vpr:Vpar_0023

9. Acetaldehyde oxime hydro-lyase, EC 4.99.1.5
   Aldoxime <-> R-CN + H2O  (cytosol)
   Genes: noh:G5V57_16060

10. (S)-2-Acetolactate pyruvate-lyase (carboxylating), EC 2.2.1.6
   2-Hydroxyethyl-ThPP + Pyruvate <-> TPP + (2S)-2-hydroxy-2-methyl-3-oxobutanoate  (cytosol)
   Genes: vpr:Vpar_1438 or vpr:Vpar_1313 or vpr:Vpar_1312 or vpr:Vpar_1439

11. (S)-2-Aceto-2-hydroxybutanoate pyruvate-lyase (carboxylating), EC 2.2.1.6
   2-Oxobutyrate + 2-Hydroxyethyl-ThPP <-> 2-Aceto-2-hydroxybutanoate + TPP  (cytosol)
   Genes: vpr:Vpar_1438 or vpr:Vpar_1313 or vpr:Vpar_1312 or vpr:Vpar_1439

12. 2-Acetolactate pyruvate-lyase (carboxylating), EC 2.2.1.6
   Pyruvate + 2-Hydroxyethyl-ThPP <-> TPP + ALCTT  (cytosol)
   Genes: vpr:Vpar_1438 or vpr:Vpar_1313 or vpr:Vpar_1312 or vpr:Vpar_1439

13. 4-amino-4-deoxy-alpha-L-arabinopyranosyl ditrans,octacis-undecaprenyl phosphate:KDO2-lipid A 4-amino-4-deoxy-alpha-L-arabinopyranosyltransferase, EC 2.4.2.43
   kdo2-lipid a + Undecaprenyl phosphate alpha-L-Ara4N <-> alpha-Kdo-(2->4)-alpha-Kdo-(2->6)-[4-P-L-Ara4N]-lipid A + (2Z,6Z,10Z,14Z,18Z,22Z,26Z,30Z,34E,38E)-3,7,11,15,19,23,27,31,35,39,43-undecamethyltetratetraconta-2,6,10,14,18,22,26,30,34,38,42-undecaen-1-yl phosphate  (cytosol)
   Genes: glo:Glov_3271 or tgr:Tgr7_3093

14. Undecaprenyl Phosphate-Alpha-L-Ara4N Transferase, EC 2.4.2.43
   Lipid IV(A) + Undecaprenyl phosphate alpha-L-Ara4N <-> Lipid IIA + (2Z,6Z,10Z,14Z,18Z,22Z,26Z,30Z,34E,38E)-3,7,11,15,19,23,27,31,35,39,43-undecamethyltetratetraconta-2,6,10,14,18,22,26,30,34,38,42-undecaen-1-yl phosphate  (cytosol)
   Genes: glo:Glov_3271 or tgr:Tgr7_3093

15. Undecaprenyl Phosphate-Alpha-L-Ara4N Transferase, EC 2.4.2.43
   kdo2-lipid iva + Undecaprenyl phosphate alpha-L-Ara4N <-> 4'-alpha-L-Ara4N-alpha-KDO-(2->4)-alpha-KDO-(2->6)-lipid IVA + (2Z,6Z,10Z,14Z,18Z,22Z,26Z,30Z,34E,38E)-3,7,11,15,19,23,27,31,35,39,43-undecamethyltetratetraconta-2,6,10,14,18,22,26,30,34,38,42-undecaen-1-yl phosphate  (cytosol)
   Genes: glo:Glov_3271 or tgr:Tgr7_3093

16. UDP-glucose:ditrans,octacis-undecaprenyl-phosphate glucose phosphotransferase, EC 2.7.8.31
   (2Z,6Z,10Z,14Z,18Z,22Z,26Z,30Z,34E,38E)-3,7,11,15,19,23,27,31,35,39,43-undecamethyltetratetraconta-2,6,10,14,18,22,26,30,34,38,42-undecaen-1-yl phosphate + UDP-glucose <-> alpha-D-Glucopyranosyl-diphospho-ditrans,octacis-undecaprenol + UMP  (cytosol)
   Genes: pbor:BSF38_00473 or bxy:BXY_01710

17. ATP:adenylylsulfate 3'-phosphotransferase, EC 2.7.1.25
   Adenylylselenate + ATP <-> 3'-Phosphoadenylylselenate + ADP + H+  (cytosol)
   Genes: gur:Gura_3828 or bbt:BBta_6984 or bgz:XH91_06245 or rha:RHA1_ro01267 or bob:GN304_01215

18. N-Acetylmuramoyl-Ala amidohydrolase, EC 3.5.1.28
   N-Acetylmuramoyl-Ala + H2O <-> N-Acetyl-D-muramoate + L-Alanine  (cytosol)
   Genes: paef:R50345_26120 or cth:Cthe_0605 or ded:DHBDCA_p2737 or vpr:Vpar_1044 or dau:Daud_1714 or cohn:KCTCHS21_21370 or pod:PODO_21020

19. 4-(phosphonooxy)threonine:NAD oxidoreductase, EC 1.1.1.262
   NAD + 4-(Phosphonooxy)-threonine -> NADH + CO2 + 3-Amino-2-oxopropyl phosphate  (cytosol)
   Genes: rhj:HZY79_12550

20. Se-Adenosylselenohomocysteine hydrolase, EC 3.3.1.1
   Se-Adenosylselenohomocysteine + H2O <-> Selenohomocysteine + Adenosine  (cytosol)
   Genes: vpr:Vpar_0947

21. Pled, EC 2.7.7.65
   2 GTP <-> cdiGMP + 2 PPi + 2 H+  (cytosol)
   Genes: din:Selin_2550 or rpx:Rpdx1_2294 or nap:C3L23_00405 or psuu:Psuf_074940 or mbu:Mbur_1899

22. [enzyme]-S-sulfanylcysteine:tRNA-uridine sulfurtransferase(ATP-hydrolysing), EC 2.8.1.4
   tRNA uridine + C15812 + ATP <-> tRNA containing s2U + C15811 + PPi + AMP  (cytosol)
   Genes: vpr:Vpar_0876

23. Methanol Hydrogen Peroxide Oxidoreductase, EC 1.11.1.21, 1.11.1.6, 1.11.1.7
   Methanol + H2O2 -> Formaldehyde + 2 H2O  (cytosol)
   Genes: vpr:Vpar_1745

24. Histidinol dehydrogenase, EC 1.1.1.23
   H2O + 2 NAD + L-Histidinol <-> 2 NADH + 3 H+ + L-Histidine  (cytosol)
   Genes: vpr:Vpar_0126

25. 2-oxoglutarate synthase, EC 1.2.7.3
   CO2 + H+ + Succinyl-CoA + Reducedferredoxin <-> CoA + 2-Oxoglutarate + Oxidizedferredoxin  (cytosol)
   Genes: vpr:Vpar_1461 or vpr:Vpar_1460

26. (FeFe)-hydrogenase, EC 1.12.7.2, 1.12.99.-
   2 H+ + 2 Reducedferredoxin <-> 2 Oxidizedferredoxin + H2  (cytosol)
   Genes: dat:HRM2_26580 or rhc:RGUI_3846

27. Hydrogen-sulfide:ferredoxin oxidoreductase, EC 1.8.7.1
   7 H+ + Selenite + 6 Reducedferredoxin <-> 3 H2O + Selenide + 6 Oxidizedferredoxin  (cytosol)
   Genes: vpr:Vpar_1648

28. Hydrogen selenide:NADP+ oxidoreductase, EC 1.8.1.2
   3 H2O + 3 NADPH + Selenide <-> 3 NADP + 10 H+ + Selenite  (cytosol)

29. rxn41598_c, EC 1.18.6.2
   12 Reduced-ferredoxins + 40 H2O + 40 ATP + N2 <-> 12 Oxidized-ferredoxins + 40 ADP + 40 Phosphate + 2 NH3 + 26 H+ + 3 H2  (cytosol)

30. R05617_c
   14 Farnesylfarnesylgeraniol + 37 1-4-Dihydroxy-2-naphthoate <-> 47 2dmmq7 + 27 CO2 + 14 PPi + 135 H+  (cytosol)
   Genes: vpr:Vpar_0411

31. tRNA-guanine:queuine tRNA-ribosyltransferase, EC 2.4.2.29
   Base Q + tRNA guanine <-> tRNA queuine + Guanine  (cytosol)
   Genes: vpr:Vpar_0595 or psf:PSE_3210

32. dTDPglucose 4-epimerase, EC 5.1.3.2
   dTDPglucose <-> dTDP-galactose  (cytosol)
   Genes: vpr:Vpar_0032 or vpr:Vpar_0659 or vpr:Vpar_0656

33. 3'(2'),5'-BISPHOSPHATE-NUCLEOTIDASE-RXN, EC 3.1.3.7
   Adenosine 3-5-bisphosphate + H2O -> Phosphate + AMP  (cytosol)
   Genes: vpr:Vpar_0788 or dat:HRM2_10850 or kst:KSMBR1_2007 or aba:Acid345_4214 or vpr:Vpar_0867 or bvo:Pan97_18010

34. Dihydrolipoamide Dehydrogenase, EC 1.8.1.4
   Dihydrolipoamide + NAD <-> Lipoamide + NADH + H+  (cytosol)
   Genes: tpe:Tpen_1824

35. 3-Methyl-2-Oxobutanoate:Lipoamide Oxidoreductase(Decarboxylating And Acceptor-2-Methylpropanoylating), EC 1.2.4.4
   H+ + 3-Methyl-2-oxobutanoate + Lipoamide -> S-(2-Methylpropionyl)-dihydrolipoamide + CO2  (cytosol)
   Genes: sta:STHERM_c19760

36. 2-oxoisovalerate dehydrogenase, putative / 3-methyl-2-oxobutanoate dehydrogenase, putative / branched-chain alpha-keto acid dehydrogenase E1 alpha subunit, putative, EC 1.2.4.4
   2-Oxo-3-methylvalerate + H+ + Lipoamide <-> S-(2-Methylbutanoyl)-dihydrolipoamide + CO2  (cytosol)
   Genes: sta:STHERM_c19760

37. 2-dehydro-L-idonate:NADP+ 5-oxidoreductase, EC 1.1.1.274
   2-Dehydro-D-galactonate + NADP <-> 2,5-diketo-D-gluconate + NADPH + H+  (cytosol)
   Genes: lpg:BB562_03425 or vpr:Vpar_1642

38. NADH:(quinone-acceptor) oxidoreductase, EC 1.6.5.2
   Vitamin K + NADH + H+ <-> Reduced Vitamin K + NAD  (cytosol)
   Genes: vpr:Vpar_1733 or nth:Nther_0880

39. Udp Glucose Nad 6 Oxidoreductase
   H2O + NAD + UDP-glucose -> NADH + 4 H+ + UDPglucuronate  (cytosol)
   Genes: vpr:Vpar_0683

40. Alpha-D-Glucuronate:N-Acetyl-Beta-D-Galactosaminyl-(1->4)-Beta-D-Glucuronosyl-Proteoglycan 3-Beta-Glucuronosyltransferase, EC 2.4.1.226
   N-Acetyl-beta-D-galactosaminyl-(1->4)-beta-D- glucuronosylproteoglycan + UDPglucuronate <-> beta-D-Glucuronosyl-(1->3)-N-acetyl-beta-D-galactosaminyl-(1->4)- beta-D-glucuronosylproteoglycan + UDP  (cytosol)
   Genes: cph:Cpha266_2341

41. GDP-mannose:D-Glc-beta-(1->4)-Glc-alpha-1-diphospho-ditrans,octacis-undecaprenol 3-alpha-mannosyltransferase, EC 2.4.1.252
   D-Glc-beta-(1->4)-Glc-alpha-1-diphospho-ditrans,octacis-undecaprenol + GDP-mannose <-> D-Man-alpha-(1->3)-D-Glc-beta-(1->4)-D-Glc-alpha-1-diphospho-ditrans,octacis-undecaprenol + GDP  (cytosol)
   Genes: fes:HER31_17020

42. Acylphosphatase, EC 3.6.1.7
   H2O + 1,3-Bisphospho-D-glycerate -> Phosphate + H+ + 3-Phosphoglycerate  (cytosol)
   Genes: pecq:AD017_30410

43. precorrin-6Y C5,15-methyltransferase (decarboxylating), EC 2.1.1.132
   2 S-Adenosyl-L-methionine + Cobalt-precorrin 6B <-> Cobalt-precorrin 8 + CO2 + 2 S-Adenosyl-homocysteine + H+  (cytosol)
   Genes: vpr:Vpar_1145 or vpr:Vpar_1144

44. Glycine/Sarcosine/Dimethylglycine N-Methyltransferase, EC 2.1.1.162
   3 S-Adenosyl-L-methionine + Glycine <-> BET + 3 S-Adenosyl-homocysteine + 3 H+  (cytosol)

45. ATP:N-acetyl-D-glucosamine 1-phosphotransferase, EC 2.7.1.162
   ATP + N-Acetyl-beta-D-glucosamine <-> 2-acetamido-2-deoxy-1-O-phosphonato-alpha-D-glucopyranose + ADP + H+  (cytosol)
   Genes: labp:FJ695_01545 or mro:MROS_1678

46. CTP:tRNA cytidylyltransferase, EC 2.7.7.72
   tRNA with a 3' cytidine + CTP <-> tRNA with a 3' CC + PPi + H+  (cytosol)
   Genes: vat:B7L28_07755

47. ATP:tRNA adenylyltransferase, EC 2.7.7.72
   tRNA with a 3' CC + ATP <-> tRNA with a 3' CCA end + PPi + H+  (cytosol)
   Genes: vat:B7L28_07755

48. Atp:L-Selenomethione S-Adenosyltransferase, EC 2.5.1.6
   H2O + ATP + Selenomethionine <-> Se-Adenosylselenomethionine + Phosphate + PPi + H+  (cytosol)
   Genes: vpr:Vpar_0845

49. glutathione-disulfide reductase, EC 1.8.1.7
   NADH + H+ + Oxidized glutathione <-> NAD + 2 GSH  (cytosol)
   Genes: llm:llmg_2331

50. Monocarboxylic acid amide amidohydrolase, EC 3.5.1.4
   Monocarboxylic acid amide + H2O <-> Carboxylic acid + NH3  (cytosol)
   Genes: lagg:B0E33_10030 or vei:Veis_0353

51. rxn03282, EC 1.1.1.1
   5beta-Cholestane-3alpha,7alpha,26-triol + NAD <-> NADH + H+ + 3alpha,7alpha-Dihydroxy-5beta-cholestan-26-al  (cytosol)
   Genes: toc:Toce_0214

52. 3alpha,7alpha-Dihydroxy-5beta-cholestan-26-al:NAD+ oxidoreductase, EC 1.2.1.3
   3alpha,7alpha-Dihydroxy-5beta-cholestan-26-al + H2O + NAD <-> 3alpha,7alpha-Dihydroxy-5beta-cholestanate + NADH + 2 H+  (cytosol)
   Genes: vpr:Vpar_1382

53. Udp-N-Acetyl-D-Galactosamine:D-Glucuronyl-N-Acetyl-1,3-Beta-D-Galactosaminylproteoglycan Beta-1,4-N-Acetylgalactosaminyltransferase, EC 2.4.1.175
   D-Glucuronyl-N-acetyl-1,3-beta-D-galactosaminylproteoglycan + UDP-N-acetyl-D-galactosamine <-> N-Acetyl-beta-D-galactosaminyl-1,4-beta-D-glucuronyl-N-acetyl-1,3- beta-D-galactosaminylproteoglycan + UDP  (cytosol)
   Genes: cph:Cpha266_2341

54. DNA replication
   dATP + 0.5 dCTP + TTP + 0.5 dGTP + 4 ATP + H2O -> DNA replication + 4 ADP + 4 Phosphate + PPi  (cytosol)

55. CDP-Diacylglycerol pyrophostatase (n-C16:0), EC 3.6.1.26
   CDP-1,2-dihexadecanoylglycerol + H2O <-> 1,2-dihexadecanoyl-sn-glycerol 3-phosphate + CMP + H+  (cytosol)

56. palmitoyl-1-acylglycerol-3-phosphate O-acyltransferase, EC 2.3.1.51
   1-hexadecanoyl-sn-glycerol 3-phosphate + Palmitoyl-CoA <-> CoA + 1,2-dihexadecanoyl-sn-glycerol 3-phosphate  (cytosol)

57. diacylglycerol kinase (n-C16:0), EC 2.7.1.107
   1,2-Diacyl-sn-glycerol dihexadecanoyl + ATP <-> ADP + 1,2-dihexadecanoyl-sn-glycerol 3-phosphate  (cytosol)

58. Phosphatidylglycerol synthase (n-C16:0), EC 2.7.8.5
   Glycerol-3-phosphate + CDP-1,2-dihexadecanoylglycerol <-> Phosphatidylglycerophosphate dihexadecanoyl + CMP  (cytosol)

59. Lipid composition
   0.005 Phosphatidylglycerophosphate ditetradecanoyl + 0.005 Phosphatidylglycerol dioctadecanoyl + 0.005 Diglucosyl-1,2 dimyristoylglycerol + 0.005 Monoglucosyl-1,2 dimyristoylglycerol + 0.005 Phosphatidylglycerophosphate dihexadecanoyl + 0.005 Diglucosyl-1,2 dipalmitoylglycerol + 0.005 Monoglucosyl-1,2 dipalmitoylglycerol -> Lipid  (cytosol)

60. stearoyl-1-acylglycerol-3-phosphate O-acyltransferase, EC 2.3.1.51
   strcoa + 1-octadecanoyl-sn-glycerol 3-phosphate + H+ <-> 1,2-dioctadecanoyl-sn-glycerol 3-phosphate + CoA  (cytosol)

61. cardiolipin hydrolase (periplasm, n-C18:0)
   cardiolipin tetraoctadecanoyl + H2O <-> 1,2-dioctadecanoyl-sn-glycerol 3-phosphate + Phosphatidylglycerol dioctadecanoyl  (cytosol)

62. cardiolipin synthase (periplasmic, n-C18:0)
   2 Phosphatidylglycerol dioctadecanoyl <-> cardiolipin tetraoctadecanoyl + Glycerol  (cytosol)

63. myristoyl-glycerol-3-phosphate O-acyltransferase, EC 2.3.1.15
   Myristoyl-CoA + Glycerol-3-phosphate <-> 1-tetradecanoyl-sn-glycerol 3-phosphate + CoA  (cytosol)

64. myristoyl-1-acylglycerol-3-phosphate O-acyltransferase, EC 2.3.1.51
   H+ + Myristoyl-CoA + 1-tetradecanoyl-sn-glycerol 3-phosphate <-> CoA + 1,2-ditetradecanoyl-sn-glycerol 3-phosphate  (cytosol)

65. CDP-Diacylglycerol pyrophostatase (n-C14:0), EC 3.6.1.26
   CDP-1,2-ditetradecanoylglycerol + H2O <-> 1,2-ditetradecanoyl-sn-glycerol 3-phosphate + CMP + H+  (cytosol)

66. diacylglycerol kinase (n-C14:0), EC 2.7.1.107
   1,2-Diacyl-sn-glycerol ditetradecanoyl + ATP <-> ADP + 1,2-ditetradecanoyl-sn-glycerol 3-phosphate  (cytosol)

67. Palmitoyl-CoA desaturase (n-C16:0CoA -> n-C16:1CoA)
   NADPH + O2 + 2 H+ + Palmitoyl-CoA <-> Hexadecenoyl-CoA + 2 H2O + NADP  (cytosol)

68. Fatty acid oxidation (double bond on even num. carbon), peroxisomal
   7 H2O + 7 NAD + NADPH + 7 O2 + 7 CoA + Hexadecenoyl-CoA <-> 7 NADH + NADP + 8 Acetyl-CoA + 7 H2O2 + 7 H+  (cytosol)

69. acetyl-CoA:phosphinothricin N-acetyltransferase, EC 2.3.1.183
   L-2-Amino-4-(hydroxymethylphosphinyl)butanoate + Acetyl-CoA <-> N-Acetylphinothricin + CoA + H+  (cytosol)
   Genes: strc:AA958_19955

70. Cofactor Pool
   0.005 Mn2+ + 0.005 Na+ + 0.005 Ca2+ + 0.005 K+ + 0.005 BIOT + 0.005 PAN + 0.005 Pyridoxol + 0.005 Folate + 0.005 Nicotinamide + 0.005 ABEE + 0.005 Riboflavin + 0.005 Thiamin + 0.005 Co2+ + 0.005 Mg + 0.005 Fe2+ + 0.005 Cl- + 0.005 Acetyl-CoA + 0.0005 CoA + 0.0005 FAD + 0.005 NAD + 0.005 NADH + 0.005 NADP + 0.005 NADPH + 0.005 ATP + 0.005 ADP + 0.5 Phosphate + 0.005 PPi + 0.005 GTP + 0.005 GDP -> Cofactor Pool  (cytosol)

71. Fatty acid oxidation (double bond on odd num. carbon), peroxisomal
   Octadecenoyl-CoA + 8 H2O + 8 NAD + 7 O2 + 8 CoA <-> 8 NADH + 9 Acetyl-CoA + 7 H2O2 + 9 H+  (cytosol)

72. fatty acid oxidation (double bonds on even num. carbon), peroxisomal
   6 H2O + 6 NAD + NADPH + 6 O2 + 6 CoA + Tetradecenoyl-CoA <-> 6 NADH + NADP + 7 Acetyl-CoA + 6 H2O2 + 6 H+  (cytosol)

73. Phosphatidylglycerol synthase (n-C14:0), EC 2.7.8.5
   Glycerol-3-phosphate + CDP-1,2-ditetradecanoylglycerol <-> CMP + Phosphatidylglycerophosphate ditetradecanoyl  (cytosol)

74. Myristicoyl-CoA desaturase (n-C14:0CoA -> n-C14:1CoA)
   NADPH + O2 + 2 H+ + Myristoyl-CoA <-> Tetradecenoyl-CoA + 2 H2O + NADP  (cytosol)

75. choline oxidase, EC 1.1.3.17
   H2O + 2 O2 + Choline -> 2 H2O2 + H+ + BET  (cytosol)

76. RNA transcription
   0.5 CTP + 0.5 UTP + 2 ATP + 0.5 GTP + H2O -> RNA transcription + 2 ADP + 2 Phosphate + PPi  (cytosol)

77. myristoyl-UDP-glucosyltransferase (monoglucosyl)
   UDP-glucose + 1,2-Diacyl-sn-glycerol ditetradecanoyl <-> UDP + Monoglucosyl-1,2 dimyristoylglycerol  (cytosol)

78. myristoyl-UDP-glucosyltransferase (diglucosyl)
   UDP-glucose + Monoglucosyl-1,2 dimyristoylglycerol <-> UDP + Diglucosyl-1,2 dimyristoylglycerol  (cytosol)

79. RXN-10033
   NH3 + H+ + 5-Dehydroquinate -> 4 H2O + ABEE  (cytosol)

80. Sodium Pump, EC 3.6.3.9, 7.2.2.l
   2 K+ [extracellular] + H2O [extracellular] + ATP [cytosol] + 3 Na+ [extracellular] <-> ADP [cytosol] + Phosphate [cytosol] + H+ [cytosol] + 2 K+ [cytosol] + 3 Na+ [cytosol]

81. Glycerol-3-Phosphate: Acyl-Coa Acyltransferase (16:0), EC 2.3.1.15
   H+ + Glycerol-3-phosphate + Palmitoyl-CoA <-> CoA + 1-hexadecanoyl-sn-glycerol 3-phosphate  (cytosol)

82. palmitoyl-UDP-glucosyltransferase (monoglucosyl)
   UDP-glucose + 1,2-Diacyl-sn-glycerol dihexadecanoyl <-> UDP + Monoglucosyl-1,2 dipalmitoylglycerol  (cytosol)

83. palmitoyl-UDP-glucosyltransferase (diglucosyl)
   Monoglucosyl-1,2 dipalmitoylglycerol + UDP-glucose <-> Diglucosyl-1,2 dipalmitoylglycerol + UDP  (cytosol)

84. stearoyl-CoA desaturase (n-C18:0CoA -> n-C18:1CoA)
   NADPH + O2 + 2 H+ + strcoa <-> 2 H2O + NADP + Octadecenoyl-CoA  (cytosol)

85. Nitrite:(acceptor) oxidoreductase, EC 1.7.99.4
   2 Cytochrome c3+ + H2O + Nitrite <-> 2 Cytochrome c2+ + Nitrate + 3 H+  (cytosol)
   Genes: elp:P12B_c1661 or vpr:Vpar_0223 or vpr:Vpar_0222 or vpr:Vpar_0225

86. Cytochrome C Oxidase, EC 1.7.2.1, 1.9.3.1
   O2 + 4 H+ + 4 Cytochrome c2+ <-> 2 H2O + 4 Cytochrome c3+  (cytosol)
   Genes: hhy:Halhy_4875